One subsystem of AGORA2 Bacillus toyonensis BAG1O 2, a genome-scale metabolic model of Bacillus toyonensis BAG1O 2, version 2.01: 23 reactions and 23 genes.

- Citrate ⇌ cis-Aconitate + H2O in the cytosol. aconitase (half-reaction A, Citrate hydro-lyase) (EC 4.2.1.3), encoded by Bacillus_toyonensis_BAG1O_2__.RAST.CDS.2026 and Bacillus_toyonensis_BAG1O_2__.RAST.CDS.2026.
- cis-Aconitate + H2O ⇌ Isocitrate in the cytosol. aconitase (half-reaction B, Isocitrate hydro-lyase) (EC 4.2.1.3), encoded by Bacillus_toyonensis_BAG1O_2__.RAST.CDS.2026 and Bacillus_toyonensis_BAG1O_2__.RAST.CDS.2026.
- Isocitrate + NADP+ → 2-Oxoglutarate + CO2 + NADPH in the cytosol. Isocitrate Dehydrogenase (NADP) (EC 1.1.1.42), encoded by 1053168.3.936_7.peg.
- CO2 + Reduced ferredoxin + Succinyl-CoA ⇌ 2-Oxoglutarate + CoA + Oxidized ferredoxin + H+ in the cytosol. 2-oxoglutarate synthase (rev) (EC 1.2.7.3), encoded by 1053168.3.1815_14.peg or 1053168.3.1816_15.peg.
- 2-Oxoglutarate + H+ + Thiamine diphosphate → 3-Carboxy-1-hydroxypropyl-ThPP + CO2 in the cytosol. 2-oxoglutarate dehydrogenase (EC 1.2.4.2), encoded by 1053168.3.4276_11.peg or 1053168.3.4277_12.peg.
- 3-Carboxy-1-hydroxypropyl-ThPP + lipoamide ⇌ S-Succinyldihydrolipoamide + Thiamine diphosphate in the cytosol. 3-Carboxy-1-hydroxypropyl-ThPP:lipoamide (EC 1.2.4.2), encoded by 1053168.3.4276_11.peg or 1053168.3.4277_12.peg.
- Isocitrate → glyoxylate + Succinate in the cytosol. Isocitrate lyase (EC 4.1.3.1), encoded by 1053168.3.4413_41.peg.
- FAD + Succinate → FADH2 + Fumarate in the cytosol. succinate dehydrogenase, encoded by Bacillus_toyonensis_BAG1O_2__.RAST.CDS.1022 and Bacillus_toyonensis_BAG1O_2__.RAST.CDS.1024 and Bacillus_toyonensis_BAG1O_2__.RAST.CDS.1023.
- Fumarate + Ubiquinol-8 → Ubiquinone-8 + Succinate in the cytosol. fumarate reductase (EC 1.3.99.1), no gene assigned.
- Ubiquinone-8 + Succinate → Fumarate + Ubiquinol-8 in the cytosol. succinate dehydrogenase (irreversible) (EC 1.3.5.2), encoded by 1053168.3.1014_32.peg or 1053168.3.1015_27.peg or 1053168.3.1016_28.peg.
- Fumarate + H2O ⇌ L-malate in the cytosol. Fumarase (EC 4.2.1.2), encoded by 1053168.3.3818_36.peg or 1053168.3.5004_34.peg.
- FAD + L-malate → FADH2 + Oxaloacetate in the cytosol. (S)-Malate:FAD oxidoreductase, irreversible, encoded by Bacillus_toyonensis_BAG1O_2__.RAST.CDS.2639.
- L-malate + NAD+ ⇌ H+ + NADH + Oxaloacetate in the cytosol. Malate Dehydrogenase (EC 1.1.1.299, 1.1.1.37), encoded by 1053168.3.937_38.peg.
- Citrate + CoA + H+ ⇌ Acetyl-CoA + H2O + Oxaloacetate in the cytosol. Oxaloacetate synthase, reversible (EC 2.3.3.1, 2.3.3.3, 4.1.3.7), encoded by 1053168.3.935.peg.
- ATP + Oxaloacetate → ADP + CO2 + Phosphoenolpyruvate in the cytosol. phosphoenolpyruvate carboxykinase (EC 4.1.1.49), encoded by Bacillus_toyonensis_BAG1O_2__.RAST.CDS.761.
- L-malate + Ubiquinone-8 → Oxaloacetate + Ubiquinol-8 in the cytosol. Malate dehydrogenase (ubiquinone 8 as acceptor) (EC 1.1.5.4), encoded by 1053168.3.2620_40.peg.
- L-malate + Menaquinone 8 → Menaquinol 8 + Oxaloacetate in the cytosol. Malate dehydrogenase (menaquinone 8 as acceptor) (EC 1.1.5.4), encoded by 1053168.3.2620_40.peg.
- L-malate + NAD+ → CO2 + NADH + Pyruvate in the cytosol. malic enzyme (NAD) (EC 1.1.1.38), encoded by Bacillus_toyonensis_BAG1O_2__.RAST.CDS.3825.
- Menaquinone 8 + Succinate → Fumarate + Menaquinol 8 in the cytosol. succinate dehydrogenase (irreversible) (menaquinone8), encoded by 1053168.3.1014_32.peg or 1053168.3.1015_27.peg or 1053168.3.1016_28.peg.
- ATP + CoA + Succinate ⇌ ADP + phosphate + Succinyl-CoA in the cytosol. succinyl-CoA synthetase (ADP-forming) (EC 6.2.1.5), encoded by 1053168.3.1700_21.peg or 1053168.3.1701_20.peg.
- dihydrolipoamide + Succinyl-CoA → S-Succinyldihydrolipoamide + CoA in the cytosol. succinyl-CoA:enzyme N6-(dihydrolipoyl)lysine S-succinyltransferase, irreversible, encoded by 1053168.3.4276_11.peg or 1053168.3.4277_12.peg.
- Citrate → Acetate + Oxaloacetate in the cytosol. Citrate Lyase (EC 4.1.3.6), no gene assigned.
- FADH2 + Ubiquinone-8 ⇌ FAD + Ubiquinol-8 in the cytosol. succinate dehyrdogenase (EC 1.3.99.1), encoded by (Bacillus_toyonensis_BAG1O_2__.RAST.CDS.1023 and Bacillus_toyonensis_BAG1O_2__.RAST.CDS.1024) or Bacillus_toyonensis_BAG1O_2__.RAST.CDS.1022.

Subsystem: Citric acid cycle